Organism: Escherichia coli O111:H- str. 11128
Category: Metabolite Pathway / Metabolic
Propagated by homology from SMP0002121

## Summary
Cyclopropane fatty acids (CFA) are synthesized by the modification of an unsaturated bond of acyl chains of phospholipid bilayers by methylenation via cyclopropane fatty acyl phospholipid synthase. CFA phospholipid synthase is a unique enzyme in that it acts on the nonpolar part of the phospholipids. The bond that is modified is about nine to eleven carbon atoms from the glycerol backbone. S-adenosyl-L-methionine donates a methylene group to the cis double bond of the unsaturated fatty acid. CFA synthase acts on phosphatidylethanolamine, phosphatidylglycerol and phosphatidylcholine. Cyclopropane fatty acids in the cytoplasmic membrane protect cells from ethanol, high osmotic pressure and other environmental stressors.

## References
PMID 1445840, PMID 9097039, PMID 9278503

Pathway: Cyclopropane Fatty Acid (CFA) Biosynthesis (SMP0350732, PW356521)